One subsystem of AGORA2 Haemophilus influenzae RdAW, a genome-scale metabolic model of Haemophilus influenzae RdAW, version 2.01: 3 reactions and 1 gene.
Reactions are grouped by the subsystem they have in other AGORA2 strains.

1. Myo-Inositol 1-Phosphatase, EC 3.1.3.25
   H2O + 1D-myo-inositol 1-phosphate(2-) → myo-inositol + phosphate  (cytoplasm)
   Genes: HICG_RS07565
   Rhea 27673; KEGG R01185; MetaNetX MNXR101570

2. Myo-Inositol 3-Phosphatase, EC 3.1.3.25
   H2O + 1D-myo-inositol 3-phosphate(2-) → myo-inositol + phosphate  (cytoplasm)
   Genes: HICG_RS07565
   Rhea 30742; KEGG R01187; MetaNetX MNXR101574

3. Myo-Inositol 4-Phosphatase, EC 3.1.3.25
   H2O + 1D-myo-inositol 4-phosphate(2-) → myo-inositol + phosphate  (cytoplasm)
   Genes: HICG_RS07565
   Rhea 30738; KEGG R01186; MetaNetX MNXR101579

Subsystem: Inositol phosphate metabolism